# Mismatch repair - Wolbachia endosymbiont of Corcyra cephalonica
KEGG pathway wee03430
Organism: Wolbachia endosymbiont of Corcyra cephalonica (Prokaryotes > Bacteria > Alphaproteobacteria > Wolbachia)
Genes are placed on KEGG's reference pathway by orthology. The organism may not use every step.
Class: Genetic Information Processing > Replication and repair

## Genes
mutS (LOK48_06420): DNA mismatch repair protein MutS [K03555]
mutL (LOK48_05330): DNA mismatch repair endonuclease MutL [K03572]
LOK48_03290: UvrD-helicase domain-containing protein [K03657; EC 5.6.2.4]
recJ (LOK48_04350): single-stranded-DNA-specific exonuclease RecJ [K07462; EC 3.1.-.-]
ssb (LOK48_03590): single-stranded DNA-binding protein [K03111]
dnaE (LOK48_04235): DNA polymerase III subunit alpha [K02337; EC 2.7.7.7]
dnaN (LOK48_02965): DNA polymerase III subunit beta [K02338; EC 2.7.7.7]
dnaX (LOK48_02990): DNA polymerase III subunit gamma/tau [K02343; EC 2.7.7.7]
LOK48_00790: DNA polymerase III subunit delta [K02340; EC 2.7.7.7]
LOK48_00620: DNA polymerase III subunit delta' [K02341; EC 2.7.7.7]
dnaQ (LOK48_05490): DNA polymerase III subunit epsilon [K02342; EC 2.7.7.7]
ligA (LOK48_06040): NAD-dependent DNA ligase LigA [K01972; EC 6.5.1.2]
